Lactobacillus sakei strain FAM18311 (Tjmoutinho/Lactobacillus): Reactions with no subsystem (part 1 of 2)
Organism: Latilactobacillus sakei
259 reactions and 189 genes.

reaction | equation | compartment | EC | gene rule | PMID
rxn00390_c: N-Acyl-L-aspartate amidohydrolase | H2O + N-Acyl-L-aspartate <-> L-Aspartate + Carboxylic acid | cytosol | 3.5.1.15 | 1599__SBML_DOT8SBML_DOT__peg_._1852 | -
rxn12637_c: aminopeptidase | H2O + gly-asp-L <-> Glycine + L-Aspartate | cytosol | 3.4.13.18 | 1599__SBML_DOT8SBML_DOT__peg_._1592 | -
rxn12846_c: Gly-Phe aminopeptidase | H2O + Gly-Phe <-> Glycine + L-Phenylalanine | cytosol | 3.4.11.2 | 1599__SBML_DOT8SBML_DOT__peg_._1592 | -
rxn12641_c: aminopeptidase | H2O + L-alanylglycine <-> Glycine + L-Alanine | cytosol | 3.4.13.18 | 1599__SBML_DOT8SBML_DOT__peg_._1592 | -
rxn12847_c: Gly-Try aminopeptidase | H2O + Gly-Tyr <-> Glycine + L-Tyrosine | cytosol | 3.4.11.2 | 1599__SBML_DOT8SBML_DOT__peg_._1592 | -
rxn12646_c: aminopeptidase | H2O + Gly-Gln <-> Glycine + L-Glutamine | cytosol | 3.4.13.18 | 1599__SBML_DOT8SBML_DOT__peg_._1592 | -
rxn12844_c: Gly-Cys aminopeptidase | H2O + Gly-Cys <-> Glycine + L-Cysteine | cytosol | 3.4.11.2 | 1599__SBML_DOT8SBML_DOT__peg_._1592 | -
rxn12634_c: methionyl aminopeptidase | H2O + gly-glu-L <-> L-Glutamate + Glycine | cytosol | - | 1599__SBML_DOT8SBML_DOT__peg_._1592 | -
rxn01210_c: 10-Formyltetrahydrofolate:L-glutamate ligase (ADP-forming) | ATP + L-Glutamate + 10-Formyltetrahydrofolate -> ADP + Phosphate + H+ + 10-Formyl-THF-L-glutamate | cytosol | 6.3.2.12, 6.3.2.17 | (1599__SBML_DOT8SBML_DOT__peg_._1098 or 1599__SBML_DOT8SBML_DOT__peg_._841) and (1599__SBML_DOT8SBML_DOT__peg_._1098 or 1599__SBML_DOT8SBML_DOT__peg_._841) | -
rxn12640_c: methionyl aminopeptidase | H2O + ala-L-glu-L <-> L-Glutamate + L-Alanine | cytosol | - | 1599__SBML_DOT8SBML_DOT__peg_._1592 | -
rxn02339_c: 4-Hydroxy-L-glutamate:2-oxoglutarate aminotransferase | 2-Oxoglutarate + 4-Hydroxy-L-glutamate <-> L-Glutamate + 4-Hydroxy-2-oxoglutarate | cytosol | 2.6.1.23 | 1599__SBML_DOT8SBML_DOT__peg_._372 | -
rxn00181_c: ATP:L-glutamate 1-phosphotransferase | ATP + L-Glutamate + H+ <-> ADP + L-Glutamyl 1-phosphate | cytosol | 2.7.2.13 | 1599__SBML_DOT8SBML_DOT__peg_._592 | -
bio1: GramPositiveBiomass auto biomass | 41.2914 ATP + 0.00793966 NAD + 0.00793966 NADP + 0.00793966 CoA + 0.00793966 FAD + 0.00793966 Pyridoxal phosphate + 0.00793966 S-Adenosyl-L-methionine + 0.261005 L-Glutamate + 0.00793966 Heme + 0.00793966 Mn2+ + 0.409331 Glycine + 0.00793966 Zn2+ + 0.267561 L-Alanine + 0.0424026 GTP + 0.323695 L-Lysine + 0.148326 L-Aspartate + 0.00793966 GSH + 0.00793966 Sulfate + 0.193398 L-Arginine + 0.0261242 CTP + 0.261005 L-Glutamine + 0.216753 L-Serine + 0.00793966 TPP + 0.00793966 Cu2+ + 0.113498 L-Methionine + 0.0282247 UTP + 0.00793966 Ca2+ + 0.0544956 L-Tryptophan + 0.176189 L-Phenylalanine + 41.257 H+ + 0.11104 L-Tyrosine + 0.056954 L-Cysteine + 0.00793966 Tetrahydrofolate + 0.00793966 Cl- + 0.34746 L-Leucine + 0.0158622 dATP + 0.00793966 Putrescine + 0.0819482 L-Histidine + 0.161028 L-Proline + 0.148326 L-Asparagine + 0.00793966 Co2+ + 0.307716 L-Valine + 0.186842 L-Threonine + 0.00793966 Calomide + 0.00793966 10-Formyltetrahydrofolate + 0.00793966 K+ + 0.00793966 Riboflavin + 0.0110137 dGTP + 0.00793966 Mg + 0.00793966 Spermidine + 0.270429 L-Isoleucine + 0.00793966 5-Methyltetrahydrofolate + 0.0110137 dCTP + 0.0158622 TTP + 0.00793966 Siroheme + 0.00180606 Bactoprenyl diphosphate + 0.00793966 Fe2+ + 0.00793966 fe3 + 0.00180606 tcam + 0.00793966 ACP + 0.00793966 2-Demethylmenaquinone 8 + 0.00793966 Menaquinone 8 + 0.00858713 phosphatidylethanolamine dioctadecanoyl + 0.00858713 Phosphatidylglycerol dioctadecanoyl + 0.00793966 Ubiquinone-8 + 0.00180606 Peptidoglycan polymer (n subunits) + 0.00180606 glycerol teichoic acid (n=45), linked, unsubstituted + 0.00180606 glycerol teichoic acid (n=45), linked, D-ala substituted + 0.00180606 glycerol teichoic acid (n=45), linked, glucose substituted + 0.00858713 Diisoheptadecanoylphosphatidylethanolamine + 0.00858713 Dianteisoheptadecanoylphosphatidylethanolamine + 0.00858713 Diisoheptadecanoylphosphatidylglycerol + 0.00858713 Dianteisoheptadecanoylphosphatidylglycerol + 0.00180606 Stearoyllipoteichoic acid (n=24), linked, unsubstituted + 0.00180606 Isoheptadecanoyllipoteichoic acid (n=24), linked, unsubstituted + 0.00180606 Anteisoheptadecanoyllipoteichoic acid (n=24), linked, unsubstituted + 0.00180606 Stearoyllipoteichoic acid (n=24), linked, glucose substituted + 0.00180606 Isoheptadecanoyllipoteichoic acid (n=24), linked, glucose substituted + 0.00180606 Anteisoheptadecanoyllipoteichoic acid (n=24), linked, glucose substituted + 0.00180606 Stearoyllipoteichoic acid (n=24), linked, N-acetyl-D-glucosamine + 0.00180606 Isoheptadecanoyllipoteichoic acid (n=24), linked, N-acetyl-D-glucosamine + 0.00180606 Anteisoheptadecanoyllipoteichoic acid (n=24), linked, N-acetyl-D-glucosamine + 0.00180606 Stearoyllipoteichoic acid (n=24), linked, D-alanine substituted + 0.00180606 Isoheptadecanoyllipoteichoic acid (n=24), linked, D-alanine substituted + 0.00180606 Anteisoheptadecanoyllipoteichoic acid (n=24), linked, D-alanine substituted + 0.00858713 Stearoylcardiolipin (B. subtilis) + 0.00858713 Isoheptadecanoylcardiolipin (B. subtilis) + 0.00858713 Anteisoheptadecanoylcardiolipin (B. subtilis) + Protein biosynthesis + DNA replication + RNA transcription -> 45.354 H2O + 41.257 ADP + 41.2491 Phosphate + 0.184898 PPi + 0.00793966 Dimethylbenzimidazole + 0.00793966 Cobinamide + Biomass + 0.00793966 apo-ACP + 0.00722423 Peptidoglycan polymer (n-1 subunits) | cytosol | - | - | -
rxn10199_c: Peptidoglycan subunit synthesis | Undecaprenyl-diphospho-N-acetylmuramoyl--N-acetylglucosamine-L-ala-D-glu-meso-2-6-diaminopimeloyl-D-ala-D-ala + Peptidoglycan polymer (n-1 subunits) <-> Bactoprenyl diphosphate + Peptidoglycan polymer (n subunits) | cytosol | - | 1599__SBML_DOT8SBML_DOT__peg_._417 or 1599__SBML_DOT8SBML_DOT__peg_._609 or 1599__SBML_DOT8SBML_DOT__peg_._907 | -
rxn10195_c: Teichoic acid (glucose substituted) export | Prenol-45n teichoic acid-glucose substituted + Peptidoglycan polymer (n-1 subunits) -> H+ + Undecaprenylphosphate + glycerol teichoic acid (n=45), linked, glucose substituted | cytosol | 3.6.3.40 | - | -
rxn10194_c: Teichoic acid (unsubstituted) export | Prenol-45n teichoic acid + Peptidoglycan polymer (n-1 subunits) -> H+ + Undecaprenylphosphate + glycerol teichoic acid (n=45), linked, unsubstituted | cytosol | 3.6.3.40 | - | -
rxn10196_c: Teichoic acid (D-alanine substituted) export | Prenol-45n teichoic acid-alanine substituted + Peptidoglycan polymer (n-1 subunits) -> H+ + Undecaprenylphosphate + glycerol teichoic acid (n=45), linked, D-ala substituted | cytosol | 3.6.3.40 | - | -
rxn12644_c: methionyl aminopeptidase | H2O + ala-L-Thr-L <-> L-Alanine + L-Threonine | cytosol | - | 1599__SBML_DOT8SBML_DOT__peg_._1592 | -
rxn12639_c: aminopeptidase | H2O + Ala-Gln <-> L-Alanine + L-Glutamine | cytosol | 3.4.13.18 | 1599__SBML_DOT8SBML_DOT__peg_._1592 | -
rxn12633_c: aminopeptidase | H2O + ala-L-asp-L <-> L-Alanine + L-Aspartate | cytosol | 3.4.13.18 | 1599__SBML_DOT8SBML_DOT__peg_._1592 | -
rxn12642_c: aminopeptidase | H2O + Ala-His <-> L-Alanine + L-Histidine | cytosol | 3.4.13.18 | 1599__SBML_DOT8SBML_DOT__peg_._1592 | -
rxn12636_c: methionyl aminopeptidase | H2O + H+ + met-L-ala-L <-> L-Alanine + L-Methionine | cytosol | - | 1599__SBML_DOT8SBML_DOT__peg_._1592 | -
rxn12635_c: aminopeptidase | H2O + Gly-Met <-> Glycine + L-Methionine | cytosol | 3.4.13.18 | 1599__SBML_DOT8SBML_DOT__peg_._1592 | -
rxn12845_c: Gly-Leu aminopeptidase | H2O + Gly-Leu <-> Glycine + L-Leucine | cytosol | 3.4.11.2 | 1599__SBML_DOT8SBML_DOT__peg_._1592 | -
rxn03094_c: Glycodeoxycholate amidohydrolase | H2O + Glycodeoxycholate <-> Glycine + Deoxycholate | cytosol | 3.5.1.24 | 1599__SBML_DOT8SBML_DOT__peg_._853 | -
rxn12645_c: methionyl aminopeptidase | H2O + gly-asn-L <-> Glycine + L-Asparagine | cytosol | - | 1599__SBML_DOT8SBML_DOT__peg_._1592 | -
rxn03095_c: Taurodeoxycholate amidohydrolase | H2O + Taurodeoxycholate <-> Taurine + Deoxycholate | cytosol | 3.5.1.24 | 1599__SBML_DOT8SBML_DOT__peg_._853 | -
rxn09310_c: thiazole phosphate synthesis | ATP + L-Tyrosine + L-Cysteine + 1-deoxy-D-xylulose5-phosphate -> H2O + CO2 + PPi + AMP + L-Alanine + 2 H+ + 4-Methyl-5--2-phosphoethyl-thiazole + 4-Hydroxy-benzylalcohol | cytosol | - | 1599__SBML_DOT8SBML_DOT__peg_._782 | -
rxn06062_c: O-Acylcarnitine acylhydrolase | H2O + O-Acylcarnitine <-> Carboxylic acid + H+ + Carnitine | cytosol | 3.1.1.28 | 1599__SBML_DOT8SBML_DOT__peg_._472 | -
rxn05824_c: Acyl-CoA hydrolase | H2O + Acyl-CoA <-> CoA + Carboxylic acid + 2 H+ | cytosol | 3.1.2.18, 3.1.2.19, 3.1.2.20 | 1599__SBML_DOT8SBML_DOT__peg_._635 | -
rxn10298_c: palmitoyl-lipoteichoic acid synthesis (n=24), linked, glucose substituted | 24 UDP-glucose + Palmitoyllipoteichoic acid (n=24), linked, unsubstituted <-> 24 UDP + Palmitoyllipoteichoic acid (n=24), linked, glucose substituted | cytosol | 2.4.1.52 | 1599__SBML_DOT8SBML_DOT__peg_._1656 | -
rxn05457_c: [Acyl-carrier-protein] acetyltransferase | CoA + Myristoyl-ACP <-> Myristoyl-CoA + ACP | cytosol | - | 1599__SBML_DOT8SBML_DOT__peg_._805 | -
rxn05459_c: stearyl-ACP:[acyl-carrier-protein] transferase | CoA + H+ + Octodecanoyl-ACP <-> strcoa + ACP | cytosol | 2.3.1.3 | 1599__SBML_DOT8SBML_DOT__peg_._805 | -
rxn05453_c: 13-methyl-tetra-decanoyl-ACP:[acyl-carrier-protein] transferase | CoA + 2 H+ + 13-methyl-tetra-decanoyl-ACP <-> fa3coa + ACP | cytosol | 2.3.1.0 | 1599__SBML_DOT8SBML_DOT__peg_._805 | -
rxn05358_c: 2-methylbutanoyl-CoA:[acyl-carrier-protein] transferase | 2-Methylbutyryl-CoA + ACP <-> CoA + H+ + 2-methylbutyryl-ACP | cytosol | 2.3.1.0 | 1599__SBML_DOT8SBML_DOT__peg_._805 | -
rxn05359_c: 4-methyl-3-oxo-hexanoyl-ACP:malonyl-[acyl-carrier-protein] C-acyltransferase (decarboxylating) | Malonyl-acyl-carrierprotein- + 2-methylbutyryl-ACP -> CO2 + ACP + 4-methyl-3-oxo-hexanoyl-ACP | cytosol | 2.3.1.0 | 1599__SBML_DOT8SBML_DOT__peg_._803 and 1599__SBML_DOT8SBML_DOT__peg_._807 | -
rxn05408_c: 2-methylpropionyl-CoA:[acyl-carrier-protein] transferase | Isobutyryl-CoA + ACP <-> CoA + H+ + isobutyryl-ACP | cytosol | 2.3.1.0 | 1599__SBML_DOT8SBML_DOT__peg_._805 | -
rxn05409_c: 2-methylpropionyl-ACP:malonyl-[acyl-carrier-protein] C-acyltransferase (decarboxylating) | Malonyl-acyl-carrierprotein- + isobutyryl-ACP -> CO2 + ACP + 4-methyl-3-oxo-pentanoyl-ACP | cytosol | 2.3.1.0 | 1599__SBML_DOT8SBML_DOT__peg_._803 and 1599__SBML_DOT8SBML_DOT__peg_._807 | -
rxn05452_c: 14-methyl-hexa-decanoyl-ACP:[acyl-carrier-protein] transferase | CoA + 2 H+ + 14-methyl-hexa-decanoyl-ACP <-> fa12coa + ACP | cytosol | 2.3.1.0 | 1599__SBML_DOT8SBML_DOT__peg_._805 | -
rxn10206_c: anteisoheptadecanoyl-glycerol-3-phosphate O-acyltransferase | Glycerol-3-phosphate + fa12coa -> CoA + 1-anteisoheptadecanoyl-sn-glycerol 3-phosphate | cytosol | 2.3.1.15 | - | -
rxn10215_c: anteisoheptadecanoyl-1-acylglycerol-3-phosphate O-acyltransferase | fa12coa + 1-anteisoheptadecanoyl-sn-glycerol 3-phosphate -> CoA + H+ + 1,2-dianteisoheptadecanoyl-sn-glycerol 3-phosphate | cytosol | 2.3.1.51 | - | -
rxn10221_c: anteisoheptadecanoyl-phosphatidate cytidylyltransferase | CTP + 1,2-dianteisoheptadecanoyl-sn-glycerol 3-phosphate <-> PPi + H+ + CDP-1,2-dianteisoheptadecanoylglycerol | cytosol | 2.7.7.41 | 1599__SBML_DOT8SBML_DOT__peg_._1277 | -
rxn10260_c: anteisoheptadecanoyl-CDPdiacylglycerol:sn-glycerol-3-phosphate 3-phosphatidyltransferase | Glycerol-3-phosphate + CDP-1,2-dianteisoheptadecanoylglycerol <-> CMP + Dianteisoheptadecanoylphosphatidylglycerophosphate | cytosol | 2.7.8.5 | 1599__SBML_DOT8SBML_DOT__peg_._486 | -
rxn10266_c: anteisoheptadecanoyl-Phosphatidylglycerophosphate phosphohydrolase | H2O + Dianteisoheptadecanoylphosphatidylglycerophosphate -> Phosphate + H+ + Dianteisoheptadecanoylphosphatidylglycerol | cytosol | 3.1.3.27 | - | -
rxn10338_c: anteisoheptadecanoyl-cardiolipin synthase | 2 Dianteisoheptadecanoylphosphatidylglycerol -> Glycerol + Anteisoheptadecanoylcardiolipin (B. subtilis) | cytosol | - | - | -
rxn08669_c: Glycerophosphodiester phosphodiesterase (Glycerophosphoglycerol) | H2O + Glycerophosphoglycerol <-> H+ + Glycerol-3-phosphate + Glycerol | cytosol | 3.1.4.46 | 1599__SBML_DOT8SBML_DOT__peg_._238 or 1599__SBML_DOT8SBML_DOT__peg_._429 or 1599__SBML_DOT8SBML_DOT__peg_._587 | -
rxn10262_c: isopentadecanoyl-CDPdiacylglycerol:sn-glycerol-3-phosphate 3-phosphatidyltransferase | Glycerol-3-phosphate + CDP-1,2-diisopentadecanoylglycerol <-> CMP + Diisopentadecanoylphosphatidylglycerophosphate | cytosol | 2.7.8.5 | 1599__SBML_DOT8SBML_DOT__peg_._486 | -
rxn10263_c: anteisopentadecanoyl-CDPdiacylglycerol:sn-glycerol-3-phosphate 3-phosphatidyltransferase | Glycerol-3-phosphate + CDP-1,2-dianteisopentadecanoylglycerol <-> CMP + Dianteisopentadecanoylphosphatidylglycerophosphate | cytosol | 2.7.8.5 | 1599__SBML_DOT8SBML_DOT__peg_._486 | -
rxn09111_c: Phosphatidylglycerol synthase (n-C16:0) | Glycerol-3-phosphate + CDP-1,2-dihexadecanoylglycerol <-> CMP + Phosphatidylglycerophosphate dihexadecanoyl | cytosol | 2.7.8.5 | 1599__SBML_DOT8SBML_DOT__peg_._486 | -
rxn09114_c: Phosphatidylglycerol synthase (n-C18:1) | Glycerol-3-phosphate + CDP-1,2-dioctadec-11-enoylglycerol <-> CMP + Phosphatidylglycerophosphate dioctadec-11-enoyl | cytosol | 2.7.8.5 | 1599__SBML_DOT8SBML_DOT__peg_._486 | -
rxn10264_c: isohexadecanoyl-CDPdiacylglycerol:sn-glycerol-3-phosphate 3-phosphatidyltransferase | Glycerol-3-phosphate + CDP-1,2-diisohexadecanoylglycerol <-> CMP + Diisohexadecanoylphosphatidylglycerophosphate | cytosol | 2.7.8.5 | 1599__SBML_DOT8SBML_DOT__peg_._486 | -
rxn08557_c: glycerol-3-phosphate dehydrogenase (menaquinone-8) | Glycerol-3-phosphate + Menaquinone 8 -> Glycerone-phosphate + Menaquinol 8 | cytosol | 1.1.99.5 | 1599__SBML_DOT8SBML_DOT__peg_._641 | -
rxn09113_c: Phosphatidylglycerol synthase (n-C18:0) | Glycerol-3-phosphate + CDP-1,2-dioctadecanoylglycerol <-> CMP + Phosphatidylglycerophosphate dioctadecanoyl | cytosol | 2.7.8.5 | 1599__SBML_DOT8SBML_DOT__peg_._486 | -
rxn09110_c: Phosphatidylglycerol synthase (n-C14:1) | Glycerol-3-phosphate + CDP-1,2-ditetradec-7-enoylglycerol <-> CMP + Phosphatidylglycerophosphate ditetradec-7-enoyl | cytosol | 2.7.8.5 | 1599__SBML_DOT8SBML_DOT__peg_._486 | -
rxn09109_c: Phosphatidylglycerol synthase (n-C14:0) | Glycerol-3-phosphate + CDP-1,2-ditetradecanoylglycerol <-> CMP + Phosphatidylglycerophosphate ditetradecanoyl | cytosol | 2.7.8.5 | 1599__SBML_DOT8SBML_DOT__peg_._486 | -
rxn10259_c: isoheptadecanoyl-CDPdiacylglycerol:sn-glycerol-3-phosphate 3-phosphatidyltransferase | Glycerol-3-phosphate + CDP-1,2-diisoheptadecanoylglycerol <-> CMP + Diisoheptadecanoylphosphatidylglycerophosphate | cytosol | 2.7.8.5 | 1599__SBML_DOT8SBML_DOT__peg_._486 | -
rxn10265_c: isoheptadecanoyl-Phosphatidylglycerophosphate phosphohydrolase | H2O + Diisoheptadecanoylphosphatidylglycerophosphate -> Phosphate + H+ + Diisoheptadecanoylphosphatidylglycerol | cytosol | 3.1.3.27 | - | -
rxn10337_c: isoheptadecanoyl-cardiolipin synthase | 2 Diisoheptadecanoylphosphatidylglycerol -> Glycerol + Isoheptadecanoylcardiolipin (B. subtilis) | cytosol | - | - | -
rxn10261_c: isotetradecanoyl-CDPdiacylglycerol:sn-glycerol-3-phosphate 3-phosphatidyltransferase | Glycerol-3-phosphate + CDP-1,2-diisotetradecanoylglycerol <-> CMP + Diisotetradecanoylphosphatidylglycerophosphate | cytosol | 2.7.8.5 | 1599__SBML_DOT8SBML_DOT__peg_._486 | -
rxn09108_c: Phosphatidylglycerol synthase (n-C12:0) | Glycerol-3-phosphate + CDP-1,2-didodecanoylglycerol <-> CMP + Phosphatidylglycerophosphate didodecanoyl | cytosol | 2.7.8.5 | 1599__SBML_DOT8SBML_DOT__peg_._486 | -
rxn09112_c: Phosphatidylglycerol synthase (n-C16:1) | Glycerol-3-phosphate + CDP-1,2-dihexadec-9-enoylglycerol <-> CMP + Phosphatidylglycerophosphate dihexadec-9-enoyl | cytosol | 2.7.8.5 | 1599__SBML_DOT8SBML_DOT__peg_._486 | -
rxn10205_c: isoheptadecanoyl-glycerol-3-phosphate O-acyltransferase | Glycerol-3-phosphate + fa11coa -> CoA + 1-isoheptadecanoyl-sn-glycerol 3-phosphate | cytosol | 2.3.1.15 | - | -
rxn10214_c: isoheptadecanoyl-1-acylglycerol-3-phosphate O-acyltransferase | fa11coa + 1-isoheptadecanoyl-sn-glycerol 3-phosphate -> CoA + H+ + 1,2-diisoheptadecanoyl-sn-glycerol 3-phosphate | cytosol | 2.3.1.51 | - | -
rxn10220_c: isoheptadecanoyl-phosphatidate cytidylyltransferase | CTP + 1,2-diisoheptadecanoyl-sn-glycerol 3-phosphate <-> PPi + H+ + CDP-1,2-diisoheptadecanoylglycerol | cytosol | 2.7.7.41 | 1599__SBML_DOT8SBML_DOT__peg_._1277 | -
rxn10226_c: isoheptadecanoyl-CDPdiacylglycerol-serine O-phosphatidyltransferase | L-Serine + CDP-1,2-diisoheptadecanoylglycerol -> CMP + 2 H+ + Diisoheptadecanoylphosphatidylserine | cytosol | 2.7.8.8 | - | -
rxn10232_c: isoheptadecanoyl-phosphatidylserine decarboxylase | 2 H+ + Diisoheptadecanoylphosphatidylserine -> CO2 + Diisoheptadecanoylphosphatidylethanolamine | cytosol | 4.1.1.65 | - | -
rxn10253_c: isoheptadecanoyl-Diacylglycerol kinase | ADP + 1,2-diisoheptadecanoyl-sn-glycerol 3-phosphate -> ATP + 1,2-Diisoheptadecanoyl-sn-glycerol | cytosol | 2.7.1.107 | - | -
rxn10283_c: isoheptadecanoyl-UDP-glucosyltransferase (monoglucosyl) | UDP-glucose + 1,2-Diisoheptadecanoyl-sn-glycerol -> UDP + Monoglucosyl-1,2 diisoheptadecanoylglycerol | cytosol | - | - | -
rxn10274_c: isoheptadecanoyl-UDP-glucosyltransferase (diglucosyl) | UDP-glucose + Monoglucosyl-1,2 diisoheptadecanoylglycerol -> UDP + Diglucosyl-1,2 diisoheptadecanoylglycerol | cytosol | - | - | -
rxn10292_c: isoheptadecanoyl-lipoteichoic acid synthesis (n=24), linked, unsubstituted | 24 CDPglycerol + Diglucosyl-1,2 diisoheptadecanoylglycerol -> 24 CMP + 24 H+ + Isoheptadecanoyllipoteichoic acid (n=24), linked, unsubstituted | cytosol | 2.7.8.12 | - | -
rxn10301_c: isoheptadecanoyl-lipoteichoic acid synthesis (n=24), linked, glucose substituted | 24 UDP-glucose + Isoheptadecanoyllipoteichoic acid (n=24), linked, unsubstituted <-> 24 UDP + Isoheptadecanoyllipoteichoic acid (n=24), linked, glucose substituted | cytosol | 2.4.1.52 | 1599__SBML_DOT8SBML_DOT__peg_._1656 | -
rxn10319_c: isoheptadecanoyl-lipoteichoic acid synthesis (n=24), unlinked, D-alanine substituted | 24 ATP + 24 D-Alanine + Isoheptadecanoyllipoteichoic acid (n=24), linked, unsubstituted -> 24 PPi + 24 AMP + 48 H+ + Isoheptadecanoyllipoteichoic acid (n=24), linked, D-alanine substituted | cytosol | - | 1599__SBML_DOT8SBML_DOT__peg_._398 | -
rxn10310_c: isoheptadecanoyl-lipoteichoic acid synthesis (n=24), linked, N-acetylglucosamine substituted | 24 UDP-N-acetylglucosamine + Isoheptadecanoyllipoteichoic acid (n=24), linked, unsubstituted -> 24 UDP + Isoheptadecanoyllipoteichoic acid (n=24), linked, N-acetyl-D-glucosamine | cytosol | 2.7.8.- | - | -
rxn08822_c: Lysophospholipase L2 (2-acylglycerophosphotidate, n-C18:0) | 2 H+ + Glycerol-3-phosphate + ocdca -> H2O + 2-octadecanoyl-sn-glycerol 3-phosphate | cytosol | 3.1.1.5 | - | -
rxn09128_c: Phospholipase A1 (phosphatidate, n-C18:0) (periplasm) | H+ + ocdca + 2-octadecanoyl-sn-glycerol 3-phosphate -> H2O + 1,2-dioctadecanoyl-sn-glycerol 3-phosphate | cytosol | 3.1.1.32 | - | -
rxn08311_c: CDP-diacylglycerol synthetase (n-C18:0) | CTP + 1,2-dioctadecanoyl-sn-glycerol 3-phosphate <-> PPi + H+ + CDP-1,2-dioctadecanoylglycerol | cytosol | 2.7.7.41 | 1599__SBML_DOT8SBML_DOT__peg_._1277 | -
rxn08299_c: diacylglycerol kinase (n-C18:0) | ADP + 1,2-dioctadecanoyl-sn-glycerol 3-phosphate -> ATP + 1,2-Diacyl-sn-glycerol dioctadecanoyl | cytosol | 2.7.1.107 | - | -
rxn10282_c: stearoyl-UDP-glucosyltransferase (monoglucosyl) | UDP-glucose + 1,2-Diacyl-sn-glycerol dioctadecanoyl -> UDP + Monoglucosyl-1,2 distearoylglycerol | cytosol | - | - | -
rxn10273_c: stearoyl-UDP-glucosyltransferase (diglucosyl) | UDP-glucose + Monoglucosyl-1,2 distearoylglycerol -> UDP + Diglucosyl-1,2 distearoylglycerol | cytosol | - | - | -
rxn10291_c: stearoyl-lipoteichoic acid synthesis (n=24), linked, unsubstituted | 24 CDPglycerol + Diglucosyl-1,2 distearoylglycerol -> 24 CMP + 24 H+ + Stearoyllipoteichoic acid (n=24), linked, unsubstituted | cytosol | 2.7.8.12 | - | -
rxn10300_c: stearoyl-lipoteichoic acid synthesis (n=24), linked, glucose substituted | 24 UDP-glucose + Stearoyllipoteichoic acid (n=24), linked, unsubstituted <-> 24 UDP + Stearoyllipoteichoic acid (n=24), linked, glucose substituted | cytosol | 2.4.1.52 | 1599__SBML_DOT8SBML_DOT__peg_._1656 | -
rxn10318_c: stearoyl-lipoteichoic acid synthesis (n=24), unlinked, D-alanine substituted | 24 ATP + 24 D-Alanine + Stearoyllipoteichoic acid (n=24), linked, unsubstituted -> 24 PPi + 24 AMP + 48 H+ + Stearoyllipoteichoic acid (n=24), linked, D-alanine substituted | cytosol | - | 1599__SBML_DOT8SBML_DOT__peg_._398 | -
rxn10309_c: stearoyl-lipoteichoic acid synthesis (n=24), linked, N-acetylglucosamine substituted | 24 UDP-N-acetylglucosamine + Stearoyllipoteichoic acid (n=24), linked, unsubstituted -> 24 UDP + Stearoyllipoteichoic acid (n=24), linked, N-acetyl-D-glucosamine | cytosol | 2.7.8.- | - | -
rxn10227_c: anteisoheptadecanoyl-CDPdiacylglycerol-serine O-phosphatidyltransferase | L-Serine + CDP-1,2-dianteisoheptadecanoylglycerol -> CMP + 2 H+ + Dianteisoheptadecanoylphosphatidylserine | cytosol | 2.7.8.8 | - | -
rxn10233_c: anteisoheptadecanoyl-phosphatidylserine decarboxylase | 2 H+ + Dianteisoheptadecanoylphosphatidylserine -> CO2 + Dianteisoheptadecanoylphosphatidylethanolamine | cytosol | 4.1.1.65 | - | -
rxn10254_c: anteisoheptadecanoyl-Diacylglycerol kinase | ADP + 1,2-dianteisoheptadecanoyl-sn-glycerol 3-phosphate -> ATP + 1,2-Dianteisoheptadecanoyl-sn-glycerol | cytosol | 2.7.1.107 | - | -
rxn10284_c: anteisoheptadecanoyl-UDP-glucosyltransferase (monoglucosyl) | UDP-glucose + 1,2-Dianteisoheptadecanoyl-sn-glycerol -> UDP + Monoglucosyl-1,2 dianteisoheptadecanoylglycerol | cytosol | - | - | -
rxn10275_c: anteisoheptadecanoyl-UDP-glucosyltransferase (diglucosyl) | UDP-glucose + Monoglucosyl-1,2 dianteisoheptadecanoylglycerol -> UDP + Diglucosyl-1,2 dianteisoheptadecanoylglycerol | cytosol | - | - | -
rxn10293_c: anteisoheptadecanoyl-lipoteichoic acid synthesis (n=24), linked, unsubstituted | 24 CDPglycerol + Diglucosyl-1,2 dianteisoheptadecanoylglycerol -> 24 CMP + 24 H+ + Anteisoheptadecanoyllipoteichoic acid (n=24), linked, unsubstituted | cytosol | 2.7.8.12 | - | -
rxn10302_c: anteisoheptadecanoyl-lipoteichoic acid synthesis (n=24), linked, glucose substituted | 24 UDP-glucose + Anteisoheptadecanoyllipoteichoic acid (n=24), linked, unsubstituted <-> 24 UDP + Anteisoheptadecanoyllipoteichoic acid (n=24), linked, glucose substituted | cytosol | 2.4.1.52 | 1599__SBML_DOT8SBML_DOT__peg_._1656 | -
rxn10320_c: anteisoheptadecanoyl-lipoteichoic acid synthesis (n=24), unlinked, D-alanine substituted | 24 ATP + 24 D-Alanine + Anteisoheptadecanoyllipoteichoic acid (n=24), linked, unsubstituted -> 24 PPi + 24 AMP + 48 H+ + Anteisoheptadecanoyllipoteichoic acid (n=24), linked, D-alanine substituted | cytosol | - | 1599__SBML_DOT8SBML_DOT__peg_._398 | -
rxn10311_c: anteisoheptadecanoyl-lipoteichoic acid synthesis (n=24), linked, N-acetylglucosamine substituted | 24 UDP-N-acetylglucosamine + Anteisoheptadecanoyllipoteichoic acid (n=24), linked, unsubstituted -> 24 UDP + Anteisoheptadecanoyllipoteichoic acid (n=24), linked, N-acetyl-D-glucosamine | cytosol | 2.7.8.- | - | -
rxn05451_c: 12-methyl-tetra-decanoyl-ACP:[acyl-carrier-protein] transferase | CoA + 2 H+ + 12-methyl-tetra-decanoyl-ACP <-> fa4coa + ACP | cytosol | 2.3.1.0 | 1599__SBML_DOT8SBML_DOT__peg_._805 | -
rxn05455_c: 12-methyl-tridecanoyl-ACP:[acyl-carrier-protein] transferase | CoA + 2 H+ + 12-methyl-tridecanoyl-ACP <-> fa1coa + ACP | cytosol | 2.3.1.0 | 1599__SBML_DOT8SBML_DOT__peg_._805 | -
rxn05454_c: 15-methyl-hexa-decanoyl-ACP:[acyl-carrier-protein] transferase | CoA + 2 H+ + 15-methyl-hexa-decanoyl-ACP <-> fa11coa + ACP | cytosol | 2.3.1.0 | 1599__SBML_DOT8SBML_DOT__peg_._805 | -
rxn05456_c: 14-methyl-pentadecanoyl-ACP:[acyl-carrier-protein] transferase | CoA + 2 H+ + 14-methyl-pentadecanoyl-ACP <-> fa6coa + ACP | cytosol | 2.3.1.0 | 1599__SBML_DOT8SBML_DOT__peg_._805 | -
rxn05383_c: 3-methylbutanoyl-CoA:[acyl-carrier-protein] transferase | Isovaleryl-CoA + ACP <-> CoA + H+ + isovaleryl-ACP | cytosol | 2.3.1.0 | 1599__SBML_DOT8SBML_DOT__peg_._805 | -
rxn05384_c: 3-methylbutanoyl-ACP:malonyl-[acyl-carrier-protein] C-acyltransferase (decarboxylating) | Malonyl-acyl-carrierprotein- + isovaleryl-ACP -> CO2 + ACP + 5-methyl-3-oxo-hexanoyl-ACP | cytosol | 2.3.1.0 | 1599__SBML_DOT8SBML_DOT__peg_._803 and 1599__SBML_DOT8SBML_DOT__peg_._807 | -
rxn05385_c: 5-methyl-3-oxo-hexanoyl-ACP:NADP+ oxidoreductase | NADPH + H+ + 5-methyl-3-oxo-hexanoyl-ACP -> NADP + 5-methyl-3-hydroxy-hexanoyl-ACP | cytosol | 1.1.1.0 | - | -
rxn05386_c: 5-methyl-3-hydroxy-hexanoyl-ACP hydro-lyase | 5-methyl-3-hydroxy-hexanoyl-ACP -> H2O + 5-methyl-trans-hex-2-enoyl-ACP | cytosol | 4.2.1.0 | - | -
rxn05439_c: 5-methyl-trans-hex-2-enoyl-ACP:NAD+ oxidoreductase (A-specific) | NADH + H+ + 5-methyl-trans-hex-2-enoyl-ACP -> NAD + 5-methyl-hexanoyl-ACP | cytosol | 1.3.1.0 | 1599__SBML_DOT8SBML_DOT__peg_._813 | -
rxn05388_c: 5-methyl-hexanoyl-ACP:malonyl-[acyl-carrier-protein] C-acyltransferase (decarboxylating) | Malonyl-acyl-carrierprotein- + 5-methyl-hexanoyl-ACP -> CO2 + ACP + 7-methyl-3-oxo-octanoyl-ACP | cytosol | 2.3.1.0 | 1599__SBML_DOT8SBML_DOT__peg_._803 and 1599__SBML_DOT8SBML_DOT__peg_._807 | -
rxn05389_c: 7-methyl-3-oxo-octanoyl-ACP:NADP+ oxidoreductase | NADPH + H+ + 7-methyl-3-oxo-octanoyl-ACP -> NADP + 7-methyl-3-hydroxy-octanoyl-ACP | cytosol | 1.1.1.0 | - | -
rxn05390_c: 7-methyl-3-hydroxy-octanoyl-ACP hydro-lyase | 7-methyl-3-hydroxy-octanoyl-ACP -> H2O + 7-methyl-trans-oct-2-enoyl-ACP | cytosol | 4.2.1.0 | - | -
rxn05440_c: 7-methyl-trans-oct-2-enoyl-ACP:NAD+ oxidoreductase (A-specific) | NADH + H+ + 7-methyl-trans-oct-2-enoyl-ACP -> NAD + 7-methyl-octanoyl-ACP | cytosol | 1.3.1.0 | 1599__SBML_DOT8SBML_DOT__peg_._813 | -
rxn05392_c: 7-methyl-octanoyl-ACP:malonyl-[acyl-carrier-protein] C-acyltransferase (decarboxylating) | Malonyl-acyl-carrierprotein- + 7-methyl-octanoyl-ACP -> CO2 + ACP + 9-methyl-3-oxo-decanoyl-ACP | cytosol | 2.3.1.0 | 1599__SBML_DOT8SBML_DOT__peg_._803 and 1599__SBML_DOT8SBML_DOT__peg_._807 | -
rxn05393_c: 9-methyl-3-oxo-decanoyl-ACP:NADP+ oxidoreductase | NADPH + H+ + 9-methyl-3-oxo-decanoyl-ACP -> NADP + 9-methyl-3-hydroxy-decanoyl-ACP | cytosol | 1.1.1.0 | - | -
rxn05394_c: 9-methyl-3-hydroxy-decanoyl-ACP hydro-lyase | 9-methyl-3-hydroxy-decanoyl-ACP -> H2O + 9-methyl-trans-dec-2-enoyl-ACP | cytosol | 4.2.1.0 | - | -
rxn05441_c: 9-methyl-trans-dec-2-enoyl-ACP:NAD+ oxidoreductase (A-specific) | NADH + H+ + 9-methyl-trans-dec-2-enoyl-ACP -> NAD + 9-methyl-decanoyl-ACP | cytosol | 1.3.1.0 | 1599__SBML_DOT8SBML_DOT__peg_._813 | -
rxn05396_c: 9-methyl-decanoyl-ACP:malonyl-[acyl-carrier-protein] C-acyltransferase (decarboxylating) | Malonyl-acyl-carrierprotein- + 9-methyl-decanoyl-ACP -> CO2 + ACP + 11-methyl-3-oxo-dodecanoyl-ACP | cytosol | 2.3.1.0 | 1599__SBML_DOT8SBML_DOT__peg_._803 and 1599__SBML_DOT8SBML_DOT__peg_._807 | -
rxn05397_c: 11-methyl-3-oxo-dodecanoyl-ACP:NADP+ oxidoreductase | NADPH + H+ + 11-methyl-3-oxo-dodecanoyl-ACP -> NADP + 11-methyl-3-hydroxy-dodecanoyl-ACP | cytosol | 1.1.1.0 | - | -
rxn05398_c: 11-methyl-3-hydroxy-dodecanoyl-ACP hydro-lyase | 11-methyl-3-hydroxy-dodecanoyl-ACP -> H2O + 11-methyl-trans-dodec-2-enoyl-ACP | cytosol | 4.2.1.0 | - | -
rxn05442_c: 11-methyl-trans-dodec-2-enoyl-ACP:NAD+ oxidoreductase (A-specific) | NADH + H+ + 11-methyl-trans-dodec-2-enoyl-ACP -> NAD + 11-methyl-dodecanoyl-ACP | cytosol | 1.3.1.0 | 1599__SBML_DOT8SBML_DOT__peg_._813 | -
rxn05400_c: 11-methyl-dodecanoyl-ACP:malonyl-[acyl-carrier-protein] C-acyltransferase (decarboxylating) | Malonyl-acyl-carrierprotein- + 11-methyl-dodecanoyl-ACP -> CO2 + ACP + 13-methyl-3-oxo-tetra-decanoyl-ACP | cytosol | 2.3.1.0 | 1599__SBML_DOT8SBML_DOT__peg_._803 and 1599__SBML_DOT8SBML_DOT__peg_._807 | -
rxn05401_c: 13-methyl-3-oxo-tetra-decanoyl-ACP:NADP+ oxidoreductase | NADPH + H+ + 13-methyl-3-oxo-tetra-decanoyl-ACP -> NADP + 13-methyl-3-hydroxy-tetra-decanoyl-ACP | cytosol | 1.1.1.0 | - | -
rxn05402_c: 13-methyl-3-hydroxy-tetra-decanoyl-ACP hydro-lyase | 13-methyl-3-hydroxy-tetra-decanoyl-ACP -> H2O + 13-methyl-trans-tetra-dec-2-enoyl-ACP | cytosol | 4.2.1.0 | - | -
rxn05443_c: 13-methyl-trans-tetra-dec-2-enoyl-ACP:NAD+ oxidoreductase (A-specific) | NADH + H+ + 13-methyl-trans-tetra-dec-2-enoyl-ACP -> NAD + 13-methyl-tetra-decanoyl-ACP | cytosol | 1.3.1.0 | 1599__SBML_DOT8SBML_DOT__peg_._813 | -
rxn05404_c: 13-methyl-tetra-decanoyl-ACP:malonyl-[acyl-carrier-protein] C-acyltransferase (decarboxylating) | Malonyl-acyl-carrierprotein- + 13-methyl-tetra-decanoyl-ACP -> CO2 + ACP + 15-methyl-3-oxo-hexa-decanoyl-ACP | cytosol | 2.3.1.0 | 1599__SBML_DOT8SBML_DOT__peg_._803 and 1599__SBML_DOT8SBML_DOT__peg_._807 | -
rxn05405_c: 15-methyl-3-oxo-hexa-decanoyl-ACP:NADP+ oxidoreductase | NADPH + H+ + 15-methyl-3-oxo-hexa-decanoyl-ACP -> NADP + 15-methyl-3-hydroxy-hexa-decanoyl-ACP | cytosol | 1.1.1.0 | - | -
rxn05406_c: 15-methyl-3-hydroxy-hexa-decanoyl-ACP hydro-lyase | 15-methyl-3-hydroxy-hexa-decanoyl-ACP -> H2O + 15-methyl-trans-hexa-dec-2-enoyl-ACP | cytosol | 4.2.1.0 | - | -
rxn05444_c: 15-methyl-trans-hexa-dec-2-enoyl-ACP:NAD+ oxidoreductase (A-specific) | NADH + H+ + 15-methyl-trans-hexa-dec-2-enoyl-ACP -> NAD + 15-methyl-hexa-decanoyl-ACP | cytosol | 1.3.1.0 | 1599__SBML_DOT8SBML_DOT__peg_._813 | -
rxn05360_c: 4-methyl-3-oxo-hexanoyl-ACP:NADP+ oxidoreductase | NADPH + H+ + 4-methyl-3-oxo-hexanoyl-ACP -> NADP + 4-methyl-3-hydroxy-hexanoyl-ACP | cytosol | 1.1.1.0 | - | -
rxn05361_c: 4-methyl-3-hydroxy-hexanoyl-ACP hydro-lyase | 4-methyl-3-hydroxy-hexanoyl-ACP -> H2O + 4-methyl-trans-hex-2-enoyl-ACP | cytosol | 4.2.1.0 | - | -
rxn05433_c: 4-methyl-trans-hex-2-enoyl-ACP:NAD+ oxidoreductase (A-specific) | NADH + H+ + 4-methyl-trans-hex-2-enoyl-ACP -> NAD + 4-methyl-hexanoyl-ACP | cytosol | 1.3.1.0 | 1599__SBML_DOT8SBML_DOT__peg_._813 | -
rxn05363_c: 4-methyl-hexanoyl-ACP:malonyl-[acyl-carrier-protein] C-acyltransferase (decarboxylating) | Malonyl-acyl-carrierprotein- + 4-methyl-hexanoyl-ACP -> CO2 + ACP + 6-methyl-3-oxo-octanoyl-ACP | cytosol | 2.3.1.0 | 1599__SBML_DOT8SBML_DOT__peg_._803 and 1599__SBML_DOT8SBML_DOT__peg_._807 | -
rxn05364_c: 6-methyl-3-oxo-octanoyl-ACP:NADP+ oxidoreductase | NADPH + H+ + 6-methyl-3-oxo-octanoyl-ACP -> NADP + 6-methyl-3-hydroxy-octanoyl-ACP | cytosol | 1.1.1.0 | - | -
rxn05365_c: 6-methyl-3-hydroxy-octanoyl-ACP hydro-lyase | 6-methyl-3-hydroxy-octanoyl-ACP -> H2O + 6-methyl-trans-oct-2-enoyl-ACP | cytosol | 4.2.1.0 | - | -
rxn05434_c: 6-methyl-trans-oct-2-enoyl-ACP:NAD+ oxidoreductase (A-specific) | NADH + H+ + 6-methyl-trans-oct-2-enoyl-ACP -> NAD + 6-methyl-octanoyl-ACP | cytosol | 1.3.1.0 | 1599__SBML_DOT8SBML_DOT__peg_._813 | -
rxn05367_c: 6-methyl-octanoyl-ACP:malonyl-[acyl-carrier-protein] C-acyltransferase (decarboxylating) | Malonyl-acyl-carrierprotein- + 6-methyl-octanoyl-ACP -> CO2 + ACP + 8-methyl-3-oxo-decanoyl-ACP | cytosol | 2.3.1.0 | 1599__SBML_DOT8SBML_DOT__peg_._803 and 1599__SBML_DOT8SBML_DOT__peg_._807 | -
rxn05368_c: 8-methyl-3-oxo-decanoyl-ACP:NADP+ oxidoreductase | NADPH + H+ + 8-methyl-3-oxo-decanoyl-ACP -> NADP + 8-methyl-3-hydroxy-decanoyl-ACP | cytosol | 1.1.1.0 | - | -
rxn05369_c: 8-methyl-3-hydroxy-decanoyl-ACP hydro-lyase | 8-methyl-3-hydroxy-decanoyl-ACP -> H2O + 8-methyl-trans-dec-2-enoyl-ACP | cytosol | 4.2.1.0 | - | -
rxn05435_c: 8-methyl-trans-dec-2-enoyl-ACP:NAD+ oxidoreductase (A-specific) | NADH + H+ + 8-methyl-trans-dec-2-enoyl-ACP -> NAD + 8-methyl-decanoyl-ACP | cytosol | 1.3.1.0 | 1599__SBML_DOT8SBML_DOT__peg_._813 | -